Lactobacillus_plantarum_WCFS1_SEED_model (yw595/SEED): L-rhamnose utilization
Organism: Lactiplantibacillus plantarum WCFS1
3 reactions and 3 genes.

1. L-Rhamnose ketol-isomerase, EC 5.3.1.14
   L-Rhamnose ⇌ L-Rhamnulose  (cytosol)
   Genes: peg.2926

2. ATP:L-rhamnulose 1-phosphotransferase, EC 2.7.1.5
   ATP + L-Rhamnulose ⇌ ADP + L-Rhamnulose 1-phosphate  (cytosol)
   Genes: peg.2928

3. L-Rhamnulose-1-phosphate lactaldehyde-lyase, EC 4.1.2.19
   L-Rhamnulose 1-phosphate ⇌ Glycerone-phosphate + L-Lactaldehyde  (cytosol)
   Genes: peg.2925

Genes: peg.2928, peg.2926, peg.2925